Thiamine metabolism in Escherichia coli KTE171
Subsystem of AGORA2 Escherichia coli KTE171, a genome-scale metabolic model of Escherichia coli KTE171, version 2.01. It holds 15 reactions and 20 genes.

1. 4-amino-5-hydroxymethyl-2-methylpyrimidine synthetase (AHMMPS)
   5-amino-1-(5-phospho-D-ribosyl)imidazole + Water -> 4-Amino-5-hydroxymethyl-2-methylpyrimidine + glycolaldehyde + 0.5 O2 + hydrogenphosphate  (cytosol)
   Genes: A31Q_RS21970

2. hydroxymethylpyrimidine kinase (ATP) (HMPK1), EC 2.7.1.49
   4-Amino-5-hydroxymethyl-2-methylpyrimidine + ATP -> 4-Amino-2-methyl-5-phosphomethylpyrimidine + ADP + proton  (cytosol)
   Genes: A31Q_RS08995

3. phosphomethylpyrimidine kinase (PMPK), EC 2.7.4.7
   4-Amino-2-methyl-5-phosphomethylpyrimidine + ATP -> 2-Methyl-4-amino-5-hydroxymethylpyrimidine diphosphate + ADP  (cytosol)
   Genes: 1182738.3.2826_18.peg

4. thiamine-phosphate diphosphorylase (TMPPP), EC 2.5.1.3
   2-Methyl-4-amino-5-hydroxymethylpyrimidine diphosphate + 4-Methyl-5-(2-phosphoethyl)-thiazole + proton -> Diphosphate + Thiamin monophosphate  (cytosol)
   Genes: A31Q_RS21975

5. Thiamin Phosphatase (THMP), EC 3.1.3.1, 3.1.3.100, 3.1.3.2
   Water + Thiamin monophosphate -> hydrogenphosphate + Thiamin  (cytosol)

6. thiamine kinase (TMK), EC 2.7.1.89
   ATP + Thiamin -> ADP + proton + Thiamin monophosphate  (cytosol)
   Genes: A31Q_RS14475 or WP_001116592.1

7. thiamine-phosphate kinase (TMPK), EC 2.7.4.16
   ATP + Thiamin monophosphate -> ADP + Thiamine diphosphate  (cytosol)
   Genes: A31Q_RS18000 or WP_000742109.1

8. Thiamine-phosphate diphosphorylase (TMPPP_1)
   2-Methyl-4-amino-5-hydroxymethylpyrimidine diphosphate + 4-Methyl-5-[2-(phosphonooxy)ethyl]-1,3-thiazole-2-carboxylate + 2 proton <-> Carbon dioxide + Diphosphate + Thiamin monophosphate  (cytosol)
   Genes: 1182738.3.20_5.peg

9. thiaminase (TMN), EC 3.5.99.2
   Water + Thiamin -> 4-Amino-5-hydroxymethyl-2-methylpyrimidine + 4-Methyl-5-(2-hydroxyethyl)-thiazole + proton  (cytosol)
   Genes: A31Q_RS16885 or WP_001237072.1

10. hydroxyethylthiazole kinase (HETZK), EC 2.7.1.50
   4-Methyl-5-(2-hydroxyethyl)-thiazole + ATP -> 4-Methyl-5-(2-phosphoethyl)-thiazole + ADP + proton  (cytosol)
   Genes: A31Q_RS08990 or WP_001195627.1

11. 4-amino-2-methyl-5-phosphomethylpyrimidine synthetase (AMPMS2)
   5-amino-1-(5-phospho-D-ribosyl)imidazole + Water + Nicotinamide adenine dinucleotide -> 4-Amino-2-methyl-5-phosphomethylpyrimidine + 2 Formate + 3 proton + Nicotinamide adenine dinucleotide - reduced  (cytosol)

12. 4-amino-2-methyl-5-phosphomethylpyrimidine synthetase (AMPMS3)
   5-amino-1-(5-phospho-D-ribosyl)imidazole + S-Adenosyl-L-methionine -> 4-Amino-2-methyl-5-phosphomethylpyrimidine + carbon monoxide + 5-Deoxyadenosine + Formate + 2 proton + L-methionine  (cytosol)
   Genes: 1182738.3.21_16.peg

13. tRNA uracil 4-sulfurtransferase (THII)
   Adenylyl-[ThiS protein] + S-sulfanylcysteine-[IscS protein] + Nicotinamide adenine dinucleotide phosphate - reduced <-> AMP + HS-[IscS protein] + Nicotinamide adenine dinucleotide phosphate + Thiocarboxy-[ThiS protein]  (cytosol)
   Genes: 1182738.3.893_15.peg

14. Thiazole synthase (DXYTST)
   1-deoxy-D-xylulose 5-phosphate + Iminoglycine + Thiocarboxy-[ThiS protein] <-> 2-[(2R,5Z)-2-Carboxy-4-methylthiazol-5(2H)-ylidene]ethyl phosphate + 2 Water + proton + [ThiS protein]  (cytosol)
   Genes: 1182738.3.17.peg

15. thiazole phosphate synthesis (THZPSN)
   ATP + L-cysteine + 1-deoxy-D-xylulose 5-phosphate + L-tyrosine -> 4-Hydroxy-benzyl alcohol + 4-Methyl-5-(2-phosphoethyl)-thiazole + L-alanine + AMP + Carbon dioxide + Water + proton + Diphosphate  (cytosol)
   Genes: A31Q_RS21990 and unknown gene and A31Q_RS21980 and unknown gene and WP_000577988.1 and A31Q_RS21985